One subsystem of EMBL GEMs Acetomicrobium hydrogeniformans ATCC BAA 1850, a genome-scale metabolic model of Acetomicrobium hydrogeniformans ATCC BAA 1850: 6 reactions and 10 genes.
The model file names no subsystems; reactions are grouped by the subsystem or pathway that their identifiers have in BiGG, VMH, KEGG or MetaCyc, so a group may be only a fragment of its pathway.

- H+ + NADH + 3-Hydroxypropanal <-> NAD+ + 1,3-Propanediol in the cytosol. 1,3-propanediol dehydrogenase (EC 1.1.1.202), encoded by WP_009200650.1.
- Butanoyl-CoA <-> Isobutyryl-CoA in the cytosol. Isobutyryl-CoA mutase (EC 5.4.99.13), encoded by WP_040348770.1 and WP_040348772.1.
- Myo-Inositol + NAD+ -> H+ + NADH + 2-Inosose in the cytosol. Inositol 2-dehydrogenase (EC 1.1.1.18), encoded by WP_083489936.1.
- 2-Oxoglutarate + CoA + Ferredoxin (oxidized form 4:2) -> CO2 + H+ + Succinyl-CoA + Ferredoxin (reduced form 4:2) in the cytosol. 2-ketoglutarate ferredoxin oxidoreductase, encoded by WP_009201726.1 and WP_057940915.1 and WP_057940916.1 and WP_057940917.1.
- CoA + Pyruvate + Ferredoxin (oxidized form 4:2) -> Acetyl-CoA + CO2 + H+ + Ferredoxin (reduced form 4:2) in the cytosol. Pyruvate synthase, encoded by WP_057940660.1.
- ATP + Phosphate + Pyruvate -> AMP + H+ + Phosphoenolpyruvate + Diphosphate in the cytosol. Pyruvate,phosphate dikinase. (EC 2.7.9.1), encoded by WP_083489953.1.

Genes: WP_009200650.1, WP_040348770.1, WP_040348772.1, WP_083489936.1, WP_009201726.1, WP_057940915.1, WP_057940916.1, WP_057940917.1, WP_057940660.1, WP_083489953.1

Subsystem: Central Metabolism